Glycosphingolipid biosynthesis - ganglio series in Porphyromonas gingivalis (strain ATCC BAA-308 / W83)
Subsystem of Path2Models BMID000000141552, a genome-scale metabolic model of Porphyromonas gingivalis (strain ATCC BAA-308 / W83). It holds 2 reactions and 1 gene.
The model assigns no subsystems; reactions are grouped by the KEGG pathway of their KEGG reaction, so a group may be only a fragment of its pathway. Arrows are two-way because the pipeline did not curate directions.

1. (N-Acetylneuraminyl)-galactosylglucosylceramide N-acetylgalactosaminyltransferase, EC 2.4.1.165, 2.4.1.92
   H(+) + UDP + beta-D-GalNAc-(1->4)-[alpha-Neu5Ac-(2->3)]-beta-D-Gal-(1->4)-beta-D-Glc-(1<->1')-Cer <-> UDP-N-acetyl-alpha-D-galactosamine + alpha-N-acetylneuraminyl-(2->3)-alpha-D-galactosyl-(1->4)-beta-D-glucosyl-(1<->1)-ceramide  (intracellular)
   Genes: PG0043
   KEGG R04584, R04615

2. N-Acetyl-D-galactosaminyl-(N-acetylneuraminyl)-D-galactosyl-D- glucosylceramide N-acetylhexosaminohydrolase, EC 3.2.1.52
   H2O + beta-D-GalNAc-(1->4)-[alpha-Neu5Ac-(2->3)]-beta-D-Gal-(1->4)-beta-D-Glc-(1<->1')-Cer <-> N-acetyl-D-galactosamine + alpha-N-acetylneuraminyl-(2->3)-alpha-D-galactosyl-(1->4)-beta-D-glucosyl-(1<->1)-ceramide  (intracellular)
   Genes: PG0043
   KEGG R04586, R06004